Fatty acid elongation in Ligilactobacillus agilis
Subsystem of Lactobacillus agilis strain UMNLA3 (Tjmoutinho/Lactobacillus), a genome-scale metabolic model of Ligilactobacillus agilis. It holds 7 reactions and 2 genes.
The model file names no subsystems; reactions are grouped by the subsystem or pathway that their identifiers have in BiGG, VMH, KEGG or MetaCyc, so a group may be only a fragment of its pathway.

1. Hexanoyl-CoA:acetyl-CoA C-acyltransferase (rxn03248_c), EC 2.3.1.16
   Acetyl-CoA + Hexanoyl-CoA <=> CoA + 3-Oxooctanoyl-CoA  (cytosol)
   Genes: 1601_._17_._peg_._1359

2. Octanoyl-CoA:acetyl-CoA C-acyltransferase (rxn02680_c), EC 2.3.1.16
   Acetyl-CoA + Octanoyl-CoA <=> CoA + 3-Oxodecanoyl-CoA  (cytosol)
   Genes: 1601_._17_._peg_._1359

3. myristoyl-CoA:acetylCoA C-myristoyltransferase (rxn02804_c), EC 2.3.1.155, 2.3.1.16
   Acetyl-CoA + Myristoyl-CoA <=> CoA + 3-Oxopalmitoyl-CoA  (cytosol)
   Genes: 1601_._17_._peg_._1359

4. Decanoyl-CoA:acetyl-CoA C-acyltransferase (rxn03243_c), EC 2.3.1.16
   Acetyl-CoA + Decanoyl-CoA <=> CoA + 3-Oxododecanoyl-CoA  (cytosol)
   Genes: 1601_._17_._peg_._1359

5. Palmitoyl-CoA hydrolase (rxn00943_c), EC 3.1.2.2, 3.1.2.22
   H2O + Palmitoyl-CoA <=> CoA + H+ + Palmitate  (cytosol)
   Genes: 1601_._17_._peg_._1904

6. butanoyl-CoA:acetyl-CoA C-butanoyltransferase (rxn00874_c), EC 2.3.1.16, 2.3.1.9
   Acetyl-CoA + Butyryl-CoA <=> CoA + 3-Oxohexanoyl-CoA  (cytosol)
   Genes: 1601_._17_._peg_._1359 or 1601_._17_._peg_._1359

7. Lauroyl-CoA:acetyl-CoA C-acyltransferase (rxn06510_c), EC 2.3.1.16
   Acetyl-CoA + Lauroyl-CoA <=> CoA + 3-Oxotetradecanoyl-CoA  (cytosol)
   Genes: 1601_._17_._peg_._1359